Others in Pseudomonas mendocina DLHK
Subsystem of AGORA2 Pseudomonas mendocina DLHK, a genome-scale metabolic model of Pseudomonas mendocina DLHK, version 2.01. It holds 4 reactions and 7 genes.
Reactions are grouped by the subsystem they have in other AGORA2 strains.

- proton + Nicotinamide adenine dinucleotide - reduced + L-serine + Tetrahydropteroyltri L glutamate ⇌ 5 Methyltetrahydropteroyltri L glutamate + Glycine + Water + Nicotinamide adenine dinucleotide in the cytoplasm. 5-methyltetrahydropteroyltri-l-glutamate synthesis, no gene assigned.
- Malonate + proton → Acetate + Carbon dioxide in the cytoplasm. Malonate decarboxylase (EC 4.1.1.89), encoded by unknown genes and A471_RS06535 and A471_RS06545 and A471_RS06520 and A471_RS06540 and A471_RS06530. MetaNetX MNXR8903.
- Nicotinamide adenine dinucleotide phosphate + Protein dithiol ⇌ proton + Nicotinamide adenine dinucleotide phosphate - reduced + Protein disulfide in the cytoplasm. NADPH protein-disulfide oxidoreductase, encoded by A471_RS07615. MetaNetX MNXR7442.
- Water + Peptide-L-methionine + Oxidized thioredoxin ⇌ Peptide-L-methionine (R)-S-oxide + Reduced thioredoxin in the cytoplasm. Peptide-methionine thioredoxin-disulfide S-oxidoreductase, encoded by A471_RS03065. MetaNetX MNXR85179.

Genes: A471_RS06535, A471_RS06545, A471_RS06520, A471_RS06540, A471_RS06530, A471_RS07615, A471_RS03065